iCN718 strain model 557600.4: Pyrimidine metabolism
Organism: Acinetobacter baumannii strain 557600.4
27 reactions and 15 genes.

reaction | equation | compartment | EC | gene rule | PMID
DTMP kinase | ATP C10H12N5O13P3 + DTMP C10H13N2O8P ⇌ ADP C10H12N5O10P2 + DTDP C10H13N2O11P2 | cytosol | 2.7.4.12, 2.7.4.13, 2.7.4.9 | ABAYE0933 | -
Nucleoside-diphosphate kinase (ATP:dTDP) | ATP C10H12N5O13P3 + DTDP C10H13N2O11P2 ⇌ ADP C10H12N5O10P2 + DTTP C10H13N2O14P3 | cytosol | 2.7.4.6 | ABAYE3267 | -
Cytidylate kinase (CMP) | ATP C10H12N5O13P3 + CMP C9H12N3O8P ⇌ ADP C10H12N5O10P2 + CDP C9H12N3O11P2 | cytosol | 2.7.4.14, 2.7.4.25 | ABAYE2062 | -
Nucleoside-diphosphate kinase (ATP:CDP) | ATP C10H12N5O13P3 + CDP C9H12N3O11P2 ⇌ ADP C10H12N5O10P2 + CTP C9H12N3O14P3 | cytosol | 2.7.4.6 | ABAYE3267 | -
DCTP deaminase | CTP C9H12N3O14P3 + H2O + H+ → Ammonium + UTP C9H11N2O15P3 | cytosol | 3.5.4.13 | ABAYE3025 | -
CTP synthase (glutamine) | ATP C10H12N5O13P3 + L-Glutamine + H2O + UTP C9H11N2O15P3 → ADP C10H12N5O10P2 + CTP C9H12N3O14P3 + L-Glutamate + 2 H+ + Phosphate | cytosol | 6.3.4.2 | pyrG [ABAYE1667] | -
Nucleoside triphosphate pyrophosphorylase (utp) | H2O + UTP C9H11N2O15P3 → H+ + Diphosphate + UMP C9H11N2O9P | cytosol | 3.6.1.8, 3.6.1.9 | ABAYE3179 | -
Uracil phosphoribosyltransferase | 5-Phospho-alpha-D-ribose 1-diphosphate + Uracil ⇌ Diphosphate + UMP C9H11N2O9P | cytosol | 2.4.2.9 | ABAYE3047 | -
5'-nucleotidase (UMP) | H2O + UMP C9H11N2O9P → Phosphate + Uridine | cytosol | 3.1.3.5 | ABAYE1047 or ABAYE1886 | -
Ribonucleoside-diphosphate reductase (CDP) | CDP C9H12N3O11P2 + Reduced thioredoxin → DCDP C9H12N3O10P2 + H2O + Oxidized thioredoxin | cytosol | 1.17.4.1 | ABAYE3065 and ABAYE3067 | -
Nucleoside-diphosphate kinase (ATP:dCDP) | ATP C10H12N5O13P3 + DCDP C9H12N3O10P2 ⇌ ADP C10H12N5O10P2 + DCTP C9H12N3O13P3 | cytosol | 2.7.4.6 | ABAYE3267 | -
DCTP deaminase | DCTP C9H12N3O13P3 + H2O + H+ → DUTP C9H11N2O14P3 + Ammonium | cytosol | 3.5.4.13 | ABAYE3025 | -
Nucleoside-diphosphate kinase (ATP:dUDP) | ATP C10H12N5O13P3 + DUDP C9H11N2O11P2 ⇌ ADP C10H12N5O10P2 + DUTP C9H11N2O14P3 | cytosol | 2.7.4.6 | ABAYE3267 | -
DUTP diphosphatase | DUTP C9H11N2O14P3 + H2O → DUMP C9H11N2O8P + H+ + Diphosphate | cytosol | 3.6.1.-, 3.6.1.23, 3.6.1.9 | ABAYE3179 or ABAYE2929 | -
Uridylate kinase (dUMP) | ATP C10H12N5O13P3 + DUMP C9H11N2O8P ⇌ ADP C10H12N5O10P2 + DUDP C9H11N2O11P2 | cytosol | 2.7.4.13, 2.7.4.4, 2.7.4.9 | ABAYE0933 | -
Cytidylate kinase (dCMP) | ATP C10H12N5O13P3 + DCMP C9H12N3O7P ⇌ ADP C10H12N5O10P2 + DCDP C9H12N3O10P2 | cytosol | 2.7.4.13, 2.7.4.14, 2.7.4.25 | ABAYE2062 | -
Thioredoxin reductase (NADPH) | H+ + NADPH + Oxidized thioredoxin → NADP+ + Reduced thioredoxin | cytosol | 1.6.4.5, 1.8.1.9 | ABAYE2940 or ABAYE3661 | -
Ribonucleoside-diphosphate reductase (UDP) | Reduced thioredoxin + UDP C9H11N2O12P2 → DUDP C9H11N2O11P2 + H2O + Oxidized thioredoxin | cytosol | 1.17.4.1 | ABAYE3065 and ABAYE3067 | -
Deoxyuridine phosphorylase | Deoxyuridine + Phosphate → 2-Deoxy-D-ribose 1-phosphate + Uracil | cytosol | 2.4.2.1, 2.4.2.2, 2.4.2.3 | - | -
Pseudouridylate synthase | 2 H+ + Alpha-D-Ribose 5-phosphate + Uracil ⇌ H2O + Pseudouridine 5 phosphate C9H11N2O9P | cytosol | - | ABAYE1445 | -
Cytosine deaminase | Cytosine + H2O + H+ ⇌ Ammonium + Uracil | cytosol | 3.5.4.1 | - | -
5'-nucleotidase (CMP) | CMP C9H12N3O8P + H2O → Cytidine + Phosphate | cytosol | 3.1.3.5, 3.1.3.91 | ABAYE1047 or ABAYE1886 | -
Cytidine deaminase | Cytidine + H2O + H+ → Ammonium + Uridine | cytosol | 3.5.4.5 | - | -
5'-nucleotidase (dCMP) | DCMP C9H12N3O7P + H2O → Deoxycytidine + Phosphate | cytosol | 3.1.3.5, 3.1.3.89 | ABAYE1047 or ABAYE1886 | -
5'-nucleotidase (dTMP) | DTMP C10H13N2O8P + H2O → Phosphate + Thymidine C10H14N2O5 | cytosol | 3.1.3.35, 3.1.3.5, 3.1.3.89 | ABAYE1047 or ABAYE1886 | -
Thymidine phosphorylase | Phosphate + Thymidine C10H14N2O5 → 2-Deoxy-D-ribose 1-phosphate + Thymine C5H6N2O2 | cytosol | 2.4.2.2, 2.4.2.4 | - | -
5-Methylcytosine aminohydrolase | 5-Methylcytosine + H2O + H+ → Ammonium + Thymine C5H6N2O2 | cytosol | 3.5.4.1 | - | -

Genes: pyrG, ABAYE3267, ABAYE3065, ABAYE3067, ABAYE0933, ABAYE2062, ABAYE2940, ABAYE3661, ABAYE3047, ABAYE1445, ABAYE1047, ABAYE1886, ABAYE3025, ABAYE3179, ABAYE2929